output_orthofinder_from_HS (PaulineGHG/aucomana), a genome-scale metabolic model of an organism or community that the file does not name: subsystems with one or two reactions (part 1 of 6)

1. 1-acyl-sn-glycerol-3-phosphate acyltransferase
   an acyl-[acyl-carrier protein] + a 1-acyl-sn-glycerol 3-phosphate => a 1,2-diacyl-sn-glycerol 3-phosphate + a soluble [acyl-carrier protein]  (cytosol)
   Genes: EC042_3306
2. phosphatidate cytidylyltransferase
   H+ + CTP + a 1,2-diacyl-sn-glycerol 3-phosphate => a CDP-diacylglycerol + diphosphate  (cytosol)
   Genes: EC042_0173
Subsystem: CDP-diacylglycerol biosynthesis III

1. 2-ketogluconate reductase
   2-keto-D-gluconate + NADPH + H+ => D-gluconate + NADP+  (cytosol)
   Genes: EC042_3859
2. 2,5-didehydrogluconate reductase B
   2-keto-D-gluconate + NADP+ <=> H+ + NADPH + 2,5-didehydro-D-gluconate  (cytosol)
   Genes: (EC042_0200) or (EC042_3301)
Subsystem: ketogluconate metabolism

1. 2,5-didehydrogluconate reductase B
   2-keto-D-gluconate + NADP+ <=> H+ + NADPH + 2,5-didehydro-D-gluconate  (cytosol)
   Genes: (EC042_0200) or (EC042_3301)
2. quinoprotein glucose dehydrogenase
   a ubiquinone [cytosol] + D-glucopyranose [extracellular] => an ubiquinol [cytosol] + D-glucono-1,5-lactone [extracellular]
   Genes: EC042_0123
Subsystem: L-ascorbate biosynthesis VI (engineered pathway)

1. malate dehydrogenase (oxaloacetate-decarboxylating)
   (S)-malate + NAD+ => pyruvate + CO2 + NADH  (cytosol)
   Genes: EC042_1612
Subsystem: L-carnitine degradation III

1. malate dehydrogenase (oxaloacetate-decarboxylating)
   (S)-malate + NAD+ => pyruvate + CO2 + NADH  (cytosol)
   Genes: EC042_1612
Subsystem: L-malate degradation II

1. NAD-dependent glycerol-3-phosphate dehydrogenase
   glycerone phosphate + NADH + H+ => sn-glycerol 3-phosphate + NAD+  (cytosol)
   Genes: EC042_3918
2. sn-glycerol-3-phosphate dehydrogenase (anaerobic), K-small
   an electron-transfer quinone + sn-glycerol 3-phosphate => an electron-transfer quinol + glycerone phosphate  (cytosol)
   Genes: (EC042_2485) or (EC042_3686) or (EC042_2484) or (EC042_2486)
Subsystem: glycerol-3-phosphate shuttle

1. NAD-dependent glycerol-3-phosphate dehydrogenase
   glycerone phosphate + NADH + H+ => sn-glycerol 3-phosphate + NAD+  (cytosol)
   Genes: EC042_3918
Subsystem: phosphatidate biosynthesis (yeast)

1. ferredoxin--NADP(+) reductase
   NADP+ + H+ + 2 a reduced ferredoxin [iron-sulfur] cluster <=> 2 an oxidized ferredoxin [iron-sulfur] cluster + NADPH  (extracellular)
   Genes: EC042_4298
Subsystem: photosynthesis light reactions

1. ferredoxin--NADP(+) reductase
   NADP+ + H+ + 2 a reduced ferredoxin [iron-sulfur] cluster <=> 2 an oxidized ferredoxin [iron-sulfur] cluster + NADPH  (extracellular)
   Genes: EC042_4298
Subsystem: NADPH to cytochrome c oxidase via plastocyanin

1. formate dehydrogenase-O
   formate + NAD+ <=> CO2 + NADH  (cytosol)
   Genes: (EC042_4450) or (EC042_1607) or (EC042_4266) or (EC042_4268) or (EC042_1608) or (EC042_4267) or (EC042_1604)
Subsystem: oxalate degradation VI

1. formate dehydrogenase-O
   formate + NAD+ <=> CO2 + NADH  (cytosol)
   Genes: (EC042_4450) or (EC042_1607) or (EC042_4266) or (EC042_4268) or (EC042_1608) or (EC042_4267) or (EC042_1604)
Subsystem: formate oxidation to CO2

1. formate dehydrogenase-O
   formate + NAD+ <=> CO2 + NADH  (cytosol)
   Genes: (EC042_4450) or (EC042_1607) or (EC042_4266) or (EC042_4268) or (EC042_1608) or (EC042_4267) or (EC042_1604)
Subsystem: oxalate degradation III

1. oxygen-insensitive NAD(P)H nitroreductase
   a 6,7-dihydropteridine + NAD(P)H + H+ => a 5,6,7,8-tetrahydropteridine + NAD(P)+  (cytosol)
   Genes: EC042_0612
Subsystem: tetrahydropteridine recycling

1. cytochrome c-type protein napC
   nitrate + 2 a reduced [NapC protein] + 2 H+ => H2O + 2 an oxidized [NapC protein] + nitrite  (extracellular)
   Genes: (EC042_2444) or (EC042_2443) or (EC042_1597) or (EC042_2447) or (EC042_1283) or (EC042_1285) or (EC042_1072) or (EC042_1282) or (EC042_1594) or (EC042_1596)
2. formate-dependent cytochrome c nitrite reductase, c552 subunit
   nitrite + 8 H+ + 6 a reduced c-type cytochrome => ammonium + 2 H2O + 6 an oxidized c-type cytochrome  (extracellular)
   Genes: (EC042_4442) or (EC042_4441) or (EC042_4443)
Subsystem: nitrate reduction IV (dissimilatory)

1. phosphoadenosine phosphosulfate reductase
   3'-phosphoadenylyl-sulfate + a reduced thioredoxin => adenosine 3',5'-bisphosphate + an oxidized thioredoxin + sulfite + 2 H+  (cytosol)
   Genes: EC042_2957
2. sulfite reductase
   sulfite + 3 NADPH + 5 H+ => hydrogen sulfide + 3 H2O + 3 NADP+  (cytosol)
   Genes: (EC042_2958) or (EC042_2959)
Subsystem: assimilatory sulfate reduction I

1. 1-phosphofructokinase
   ATP + β-D-fructofuranose 1-phosphate => H+ + ADP + β-D-fructose 1,6-bisphosphate  (cytosol)
   Genes: EC042_2401
Subsystem: fructose degradation

1. 3-methyl-2-oxobutanoate hydroxymethyltransferase
   5,10-methylene-tetrahydromethanopterin + 3-methyl-2-oxobutanoate + H2O => 2-dehydropantoate + tetrahydromethanopterin  (cytosol)
   Genes: EC042_0135
2. 2-dehydropantoate 2-reductase
   H+ + 2-dehydropantoate + NADPH => (R)-pantoate + NADP+  (cytosol)
   Genes: EC042_0463
Subsystem: phosphopantothenate biosynthesis III (archaebacteria)

1. 3-demethylubiquinone-9 3-O-methyltransferase
   S-adenosyl-L-methionine + 3-demethylubiquinol-9 => H+ + ubiquinol-9 + S-adenosyl-L-homocysteine  (cytosol)
   Genes: EC042_2472
2. 4-hydroxybenzoate polyprenyl transferase
   all-trans-nonaprenyl diphosphate + 4-Hydroxybenzoate => 4-hydroxy-3-nonaprenylbenzoate + diphosphate  (cytosol)
   Genes: EC042_4409
Subsystem: ubiquinol-9 biosynthesis (eukaryotic)

1. cyclopropane-fatty-acyl-phospholipid synthase
   S-adenosyl-L-methionine + a [phospholipid] cis-olefinic fatty acid => a [phospholipid] fatty acid containing cyclopropane + S-adenosyl-L-homocysteine + H+  (cytosol)
   Genes: EC042_1830
Subsystem: cyclopropane fatty acid (CFA) biosynthesis

1. undecaprenyldiphospho-muramoylpentapeptide beta-N-acetylglucosaminyltransferase
   decaprenyl-diphospho-N-acetylmuramoyl-pentapeptide + UDP-N-acetyl-α-D-glucosamine => H+ + decaprenyl-pyrophosphoryl-(N-acetylglucosamine)-N-acetylmuramyl-(pentapeptide) + UDP  (cytosol)
   Genes: EC042_0091
2. penicillin-binding protein 1B
   2 ditrans,octacis-undecaprenyldiphospho-[(N-acetyl-β-D-glucosaminyl)-(1,4)-]-N-acetyl-α-D-muramoyl-L-alanyl-γ-D-glutamyl-meso-2,6-diaminopimeloyl-D-alanyl-D-alanine => di-trans,octa-cis-undecaprenyl diphosphate + ditrans,octacis-undecaprenyldiphospho-[(N-acetyl-β-D-glucosaminyl)-(1,4)-]-N-acetyl-α-D-muramoyl-L-alanyl-γ-D-glutamyl-meso-2,6-diaminopimeloyl-D-alanyl-D-alanine  (cytosol)
   Genes: (EC042_0149) or (EC042_0085)
Subsystem: peptidoglycan biosynthesis III (mycobacteria)

1. 4-hydroxybenzoate polyprenyl transferase
   all-trans-nonaprenyl diphosphate + 4-Hydroxybenzoate => 4-hydroxy-3-nonaprenylbenzoate + diphosphate  (cytosol)
   Genes: EC042_4409
Subsystem: plastoquinol-9 biosynthesis II

1. glycerol dehydrogenase
   glycerol + NAD+ <=> H+ + dihydroxyacetone + NADH  (cytosol)
   Genes: EC042_4321
2. PTS-dependent dihydroxyacetone kinase
   phosphoenolpyruvate + dihydroxyacetone => pyruvate + glycerone phosphate  (cytosol)
   Genes: EC042_1254
Subsystem: glycerol degradation V

1. nicotinamide-nucleotide adenylyltransferase
   H+ + β-nicotinamide D-ribonucleotide + ATP => NAD+ + diphosphate  (cytosol)
   Genes: EC042_4887
Subsystem: NAD biosynthesis III (from nicotinamide)

1. nicotinamide-nucleotide adenylyltransferase
   H+ + β-nicotinamide D-ribonucleotide + ATP => NAD+ + diphosphate  (cytosol)
   Genes: EC042_4887
Subsystem: NAD salvage pathway IV (from nicotinamide riboside)

1. triphosphoribosyl-dephospho-CoA synthase
   3'-dephospho-CoA + ATP => 2'-(5''-triphospho-α-D-ribosyl)-3'-dephospho-CoA + adenine  (cytosol)
   Genes: EC042_0650
Subsystem: malonate decarboxylase activation

1. selenide, water dikinase
   H2O + selenide + ATP => selenophosphate + phosphate + AMP  (cytosol)
   Genes: EC042_1930
2. seryl-tRNA synthetase
   a tRNAsec + L-serine + ATP => an L-seryl-[tRNAsec] + diphosphate + AMP  (cytosol)
   Genes: EC042_0985
Subsystem: L-selenocysteine biosynthesis II (archaea and eukaryotes)

1. 3-dehydroquinate dehydratase, type I
   3-dehydroquinate <=> 3-dehydroshikimate + H2O  (cytosol)
   Genes: EC042_1860
Subsystem: quinate degradation I

1. 3-dehydroquinate dehydratase, type I
   3-dehydroquinate <=> 3-dehydroshikimate + H2O  (cytosol)
   Genes: EC042_1860
Subsystem: quinate degradation II

1. 3-dehydroquinate dehydratase, type I
   3-dehydroquinate <=> 3-dehydroshikimate + H2O  (cytosol)
   Genes: EC042_1860
Subsystem: gallate biosynthesis

1. 3-deoxy-7-phosphoheptulonate synthase, Trp-sensitive
   H2O + phosphoenolpyruvate + D-erythrose 4-phosphate <=> 3-deoxy-D-arabino-heptulosonate 7-phosphate + phosphate  (cytosol)
   Genes: (EC042_0774) or (EC042_2801) or (EC042_1871)
2. 3-dehydroquinate synthase
   3-deoxy-D-arabino-heptulosonate 7-phosphate => 3-dehydroquinate + phosphate  (cytosol)
   Genes: EC042_3650
Subsystem: 3-dehydroquinate biosynthesis I

1. 3-oxoadipate CoA-transferase, subunit A
   succinyl-CoA + 3-oxoadipate => succinate + 3-oxoadipyl-CoA  (cytosol)
   Genes: EC042_2462
Subsystem: 3-oxoadipate degradation

1. acyl carrier protein phosphodiesterase
   all holo-acyl carrier proteins + H2O => 4'-phosphopantetheine + all apo-acyl carrier proteins + H+  (cytosol)
   Genes: EC042_0437
2. holo-(acyl-carrier-protein) synthase
   all apo-acyl carrier proteins + CoA => adenosine 3',5'-bisphosphate + all holo-acyl carrier proteins + H+  (cytosol)
   Genes: (EC042_2767) or (EC042_3755)
Subsystem: acyl carrier protein metabolism

1. D-alanyl-D-alanine dipeptidase
   D-alanyl-D-alanine + H2O => 2 D-alanine  (cytosol)
   Genes: EC042_1620
Subsystem: vancomycin resistance II

1. D-alanyl-D-alanine dipeptidase
   D-alanyl-D-alanine + H2O => 2 D-alanine  (cytosol)
   Genes: EC042_1620
2. D-lactate dehydrogenase
   (R)-lactate + NAD+ <=> pyruvate + NADH + H+  (cytosol)
   Genes: (EC042_1527) or (EC042_2366)
Subsystem: vancomycin resistance I

1. 2,4-dihydroxyhept-2-ene-1,7-dioic acid aldolase
   (4S)-4-hydroxy-2-oxoheptanedioate => succinate semialdehyde + pyruvate  (cytosol)
   Genes: EC042_2489
Subsystem: 4-hydroxyphenylacetate degradation

1. L-serine ammonia-lyase
   4-hydroxy-4-methyl-2-oxoglutarate <=> 2 pyruvate  (cytosol)
   Genes: EC042_3404
Subsystem: 4-hydroxy-4-methyl-L-glutamate biosynthesis

1. 2-dehydro-3-deoxyphosphogluconate aldolase/4-hydroxy-2-oxoglutarate aldolase
   (4R)-4-hydroxy-2-oxoglutarate <=> glyoxylate + pyruvate  (cytosol)
   Genes: EC042_2017
Subsystem: trans-4-hydroxy-L-proline degradation I

1. glutamine-fructose-6-phosphate transaminase (isomerizing)
   L-glutamine + β-D-fructofuranose 6-phosphate <=> D-glucosamine 6-phosphate + L-glutamate  (cytosol)
   Genes: EC042_4115
2. phosphoglucosamine mutase
   D-glucosamine 6-phosphate <=> α-D-glucosamine 1-phosphate  (cytosol)
   Genes: EC042_3467 and EC042_2275
Subsystem: CMP-legionaminate biosynthesis I

1. glucose-6-phosphate 1-dehydrogenase
   D-glucopyranose 6-phosphate + NADP+ => 6-phospho D-glucono-1,5-lactone + NADPH + H+  (cytosol)
   Genes: EC042_2019
2. 6-phosphogluconolactonase
   6-phospho D-glucono-1,5-lactone + H2O => H+ + D-gluconate 6-phosphate  (cytosol)
   Genes: EC042_0786
Subsystem: superpathway of glycolysis and the Entner-Doudoroff pathway

1. 8-amino-7-oxononanoate synthase
   H+ + L-alanine + pimeloyl-CoA => CO2 + CoA + (8S)-8-amino-7-oxononanoate  (cytosol)
   Genes: EC042_0859
Subsystem: 8-amino-7-oxononanoate biosynthesis III

1. molybdate ABC transporter, ATP-binding protein
   ATP [cytosol] + molybdate [extracellular] + H2O [cytosol] => ADP [cytosol] + phosphate [cytosol] + molybdate [cytosol] + H+ [cytosol]
   Genes: EC042_0784
Subsystem: molybdenum cofactor biosynthesis

1. S-(hydroxymethyl)glutathione dehydrogenase/class III alcohol dehydrogenase
   ethanol + NAD+ <=> acetaldehyde + NADH + H+  (cytosol)
   Genes: (EC042_0638) or (EC042_3900) or (EC042_1294) or (EC042_0393)
2. acetaldehyde dehydrogenase
   acetaldehyde + CoA + NAD+ <=> acetyl-CoA + NADH + H+  (cytosol)
   Genes: (EC042_0388) or (EC042_1294)
Subsystem: ethanol degradation I

1. acetaldehyde dehydrogenase
   acetaldehyde + CoA + NAD+ <=> acetyl-CoA + NADH + H+  (cytosol)
   Genes: (EC042_0388) or (EC042_1294)
Subsystem: sulfoacetaldehyde degradation IV

1. low-specificity L-threonine aldolase
   L-threonine <=> glycine + acetaldehyde  (cytosol)
   Genes: EC042_0962
2. acetaldehyde dehydrogenase
   acetaldehyde + CoA + NAD+ <=> acetyl-CoA + NADH + H+  (cytosol)
   Genes: (EC042_0388) or (EC042_1294)
Subsystem: L-threonine degradation IV

1. deoxyribose-phosphate aldolase
   2-deoxy-D-ribose 5-phosphate <=> acetaldehyde + D-glyceraldehyde 3-phosphate  (cytosol)
   Genes: (EC042_4255) or (EC042_4878)
2. acetaldehyde dehydrogenase
   acetaldehyde + CoA + NAD+ <=> acetyl-CoA + NADH + H+  (cytosol)
   Genes: (EC042_0388) or (EC042_1294)
Subsystem: 2-deoxy-D-ribose degradation I

1. S-(hydroxymethyl)glutathione dehydrogenase/class III alcohol dehydrogenase
   ethanol + NAD+ <=> acetaldehyde + NADH + H+  (cytosol)
   Genes: (EC042_0638) or (EC042_3900) or (EC042_1294) or (EC042_0393)
2. acetaldehyde dehydrogenase
   acetaldehyde + CoA + NAD+ <=> acetyl-CoA + NADH + H+  (cytosol)
   Genes: (EC042_0388) or (EC042_1294)
Subsystem: pyruvate fermentation to ethanol III

1. acetaldehyde dehydrogenase
   acetaldehyde + CoA + NAD+ <=> acetyl-CoA + NADH + H+  (cytosol)
   Genes: (EC042_0388) or (EC042_1294)
Subsystem: triethylamine degradation

1. acetaldehyde dehydrogenase
   acetaldehyde + CoA + NAD+ <=> acetyl-CoA + NADH + H+  (cytosol)
   Genes: (EC042_0388) or (EC042_1294)
Subsystem: 2-aminoethylphosphonate degradation I

1. acetate--CoA ligase
   CoA + ATP + acetate => acetyl-CoA + diphosphate + AMP  (cytosol)
   Genes: EC042_4440
Subsystem: ethanol degradation III

1. acetate--CoA ligase
   CoA + ATP + acetate => acetyl-CoA + diphosphate + AMP  (cytosol)
   Genes: EC042_4440
Subsystem: acetate conversion to acetyl-CoA

1. acetate--CoA ligase
   CoA + ATP + acetate => acetyl-CoA + diphosphate + AMP  (cytosol)
   Genes: EC042_4440
2. S-(hydroxymethyl)glutathione dehydrogenase/class III alcohol dehydrogenase
   ethanol + NAD+ <=> acetaldehyde + NADH + H+  (cytosol)
   Genes: (EC042_0638) or (EC042_3900) or (EC042_1294) or (EC042_0393)
Subsystem: ethanol degradation II

1. acetate--CoA ligase
   CoA + ATP + acetate => acetyl-CoA + diphosphate + AMP  (cytosol)
   Genes: EC042_4440
2. catalase HPII
   ethanol + hydrogen peroxide => 2 H2O + acetaldehyde  (cytosol)
   Genes: (EC042_4318) or (EC042_1897)
Subsystem: ethanol degradation IV

1. acetate--CoA ligase
   CoA + ATP + acetate => acetyl-CoA + diphosphate + AMP  (cytosol)
   Genes: EC042_4440
Subsystem: cis-genanyl-CoA degradation

1. propionate kinase
   ATP + acetate <=> ADP + acetyl phosphate  (cytosol)
   Genes: (EC042_2537) or (EC042_3407)
2. phosphate acetyltransferase
   phosphate + acetyl-CoA <=> acetyl phosphate + CoA  (cytosol)
   Genes: (EC042_2743) or (EC042_2538) or (EC042_2657)
Subsystem: acetate and ATP formation from acetyl-CoA I

1. propionate kinase
   ATP + acetate <=> ADP + acetyl phosphate  (cytosol)
   Genes: (EC042_2537) or (EC042_3407)
2. phosphate acetyltransferase
   phosphate + acetyl-CoA <=> acetyl phosphate + CoA  (cytosol)
   Genes: (EC042_2743) or (EC042_2538) or (EC042_2657)
Subsystem: methanogenesis from acetate

1. propionate kinase
   ATP + acetate <=> ADP + acetyl phosphate  (cytosol)
   Genes: (EC042_2537) or (EC042_3407)
Subsystem: glycine degradation (Stickland reaction)

1. propionate kinase
   ATP + acetate <=> ADP + acetyl phosphate  (cytosol)
   Genes: (EC042_2537) or (EC042_3407)
2. phosphate acetyltransferase
   phosphate + acetyl-CoA <=> acetyl phosphate + CoA  (cytosol)
   Genes: (EC042_2743) or (EC042_2538) or (EC042_2657)
Subsystem: gallate degradation III (anaerobic)

1. acetolactate synthase
   H+ + 2 pyruvate => (S)-2-acetolactate + CO2  (cytosol)
   Genes: (EC042_4025) or (EC042_4026) or (EC042_0080) or (EC042_4147) or (EC042_4146) or (EC042_0079)
2. oxidoreductase UcpA
   diacetyl + NADH + H+ => (S)-acetoin + NAD+  (cytosol)
   Genes: EC042_2635
Subsystem: pyruvate fermentation to (S)-acetoin

1. acetolactate synthase
   H+ + 2 pyruvate => (S)-2-acetolactate + CO2  (cytosol)
   Genes: (EC042_4025) or (EC042_4026) or (EC042_0080) or (EC042_4147) or (EC042_4146) or (EC042_0079)
Subsystem: pyruvate fermentation to (R)-acetoin II

1. acetolactate synthase
   H+ + 2 pyruvate => (S)-2-acetolactate + CO2  (cytosol)
   Genes: (EC042_4025) or (EC042_4026) or (EC042_0080) or (EC042_4147) or (EC042_4146) or (EC042_0079)
Subsystem: pyruvate fermentation to (R)-acetoin I

1. acetyl-CoA C-acyltransferase FadI
   2 acetyl-CoA <=> CoA + acetoacetyl-CoA  (cytosol)
   Genes: (EC042_2465) or (EC042_4223) or (EC042_2582) or (EC042_3042)
2. fatty oxidation complex, alpha subunit FadJ
   (S)-3-hydroxybutanoyl-CoA + NAD+ <=> acetoacetyl-CoA + NADH + H+  (cytosol)
   Genes: (EC042_4224) or (EC042_2581)
Subsystem: pyruvate fermentation to butanol I

1. acetyl-CoA C-acyltransferase FadI
   2 acetyl-CoA <=> CoA + acetoacetyl-CoA  (cytosol)
   Genes: (EC042_2465) or (EC042_4223) or (EC042_2582) or (EC042_3042)
Subsystem: polyhydroxybutanoate biosynthesis

1. acetyl-CoA C-acyltransferase FadI
   2 acetyl-CoA <=> CoA + acetoacetyl-CoA  (cytosol)
   Genes: (EC042_2465) or (EC042_4223) or (EC042_2582) or (EC042_3042)
2. isopentenyl-diphosphate delta-isomerase, type 1
   isopentenyl diphosphate <=> prenyl diphosphate  (cytosol)
   Genes: EC042_pAA004 and EC042_3100
Subsystem: isoprene biosynthesis II (engineered)

1. acetyl-CoA C-acyltransferase FadI
   2 acetyl-CoA <=> CoA + acetoacetyl-CoA  (cytosol)
   Genes: (EC042_2465) or (EC042_4223) or (EC042_2582) or (EC042_3042)
2. fatty oxidation complex, alpha subunit FadJ
   (S)-3-hydroxybutanoyl-CoA + NAD+ <=> acetoacetyl-CoA + NADH + H+  (cytosol)
   Genes: (EC042_4224) or (EC042_2581)
Subsystem: glutaryl-CoA degradation

1. acetyl-CoA C-acyltransferase FadI
   2 acetyl-CoA <=> CoA + acetoacetyl-CoA  (cytosol)
   Genes: (EC042_2465) or (EC042_4223) or (EC042_2582) or (EC042_3042)
2. isopentenyl-diphosphate delta-isomerase, type 1
   isopentenyl diphosphate <=> prenyl diphosphate  (cytosol)
   Genes: EC042_pAA004 and EC042_3100
Subsystem: mevalonate pathway III (archaea)

1. acetyl-CoA C-acyltransferase FadI
   2 acetyl-CoA <=> CoA + acetoacetyl-CoA  (cytosol)
   Genes: (EC042_2465) or (EC042_4223) or (EC042_2582) or (EC042_3042)
Subsystem: ketogenesis

1. acetyl-CoA C-acyltransferase FadI
   2 acetyl-CoA <=> CoA + acetoacetyl-CoA  (cytosol)
   Genes: (EC042_2465) or (EC042_4223) or (EC042_2582) or (EC042_3042)
Subsystem: acetyl-CoA fermentation to butanoate

1. acetyl-CoA C-acyltransferase FadI
   2 acetyl-CoA <=> CoA + acetoacetyl-CoA  (cytosol)
   Genes: (EC042_2465) or (EC042_4223) or (EC042_2582) or (EC042_3042)
Subsystem: pyruvate fermentation to acetone

1. acetyl-CoA C-acyltransferase FadI
   2 acetyl-CoA <=> CoA + acetoacetyl-CoA  (cytosol)
   Genes: (EC042_2465) or (EC042_4223) or (EC042_2582) or (EC042_3042)
2. fatty oxidation complex, alpha subunit FadJ
   (S)-3-hydroxybutanoyl-CoA + NAD+ <=> acetoacetyl-CoA + NADH + H+  (cytosol)
   Genes: (EC042_4224) or (EC042_2581)
Subsystem: pyruvate fermentation to butanol II (engineered)

1. acetyl-CoA C-acyltransferase FadI
   2 acetyl-CoA <=> CoA + acetoacetyl-CoA  (cytosol)
   Genes: (EC042_2465) or (EC042_4223) or (EC042_2582) or (EC042_3042)
2. fatty oxidation complex, alpha subunit FadJ
   (S)-3-hydroxybutanoyl-CoA + NAD+ <=> acetoacetyl-CoA + NADH + H+  (cytosol)
   Genes: (EC042_4224) or (EC042_2581)
Subsystem: 2-methylpropene degradation

1. acetyl-CoA C-acyltransferase FadI
   2 acetyl-CoA <=> CoA + acetoacetyl-CoA  (cytosol)
   Genes: (EC042_2465) or (EC042_4223) or (EC042_2582) or (EC042_3042)
2. fatty oxidation complex, alpha subunit FadJ
   (S)-3-hydroxybutanoyl-CoA + NAD+ <=> acetoacetyl-CoA + NADH + H+  (cytosol)
   Genes: (EC042_4224) or (EC042_2581)
Subsystem: crotonate fermentation (to acetate and cyclohexane carboxylate)

1. acetyl-CoA C-acyltransferase FadI
   2 acetyl-CoA <=> CoA + acetoacetyl-CoA  (cytosol)
   Genes: (EC042_2465) or (EC042_4223) or (EC042_2582) or (EC042_3042)
2. isopentenyl-diphosphate delta-isomerase, type 1
   isopentenyl diphosphate <=> prenyl diphosphate  (cytosol)
   Genes: EC042_pAA004 and EC042_3100
Subsystem: mevalonate pathway II (archaea)

1. acetyl-CoA C-acyltransferase FadI
   2 acetyl-CoA <=> CoA + acetoacetyl-CoA  (cytosol)
   Genes: (EC042_2465) or (EC042_4223) or (EC042_2582) or (EC042_3042)
Subsystem: isopropanol biosynthesis (engineered)

1. acetyl-CoA C-acyltransferase FadI
   2 acetyl-CoA <=> CoA + acetoacetyl-CoA  (cytosol)
   Genes: (EC042_2465) or (EC042_4223) or (EC042_2582) or (EC042_3042)
2. fatty oxidation complex, alpha subunit FadJ
   (S)-3-hydroxybutanoyl-CoA + NAD+ <=> acetoacetyl-CoA + NADH + H+  (cytosol)
   Genes: (EC042_4224) or (EC042_2581)
Subsystem: (R)- and (S)-3-hydroxybutanoate biosynthesis (engineered)

1. acetyl-CoA C-acyltransferase FadI
   2 acetyl-CoA <=> CoA + acetoacetyl-CoA  (cytosol)
   Genes: (EC042_2465) or (EC042_4223) or (EC042_2582) or (EC042_3042)
2. isopentenyl-diphosphate delta-isomerase, type 1
   isopentenyl diphosphate <=> prenyl diphosphate  (cytosol)
   Genes: EC042_pAA004 and EC042_3100
Subsystem: mevalonate pathway I

1. acetyl-CoA C-acyltransferase FadI
   2 acetyl-CoA <=> CoA + acetoacetyl-CoA  (cytosol)
   Genes: (EC042_2465) or (EC042_4223) or (EC042_2582) or (EC042_3042)
Subsystem: acetoacetate degradation (to acetyl CoA)

1. acetyl-CoA C-acyltransferase FadI
   2 acetyl-CoA <=> CoA + acetoacetyl-CoA  (cytosol)
   Genes: (EC042_2465) or (EC042_4223) or (EC042_2582) or (EC042_3042)
2. fatty oxidation complex, alpha subunit FadJ
   (S)-3-hydroxybutanoyl-CoA + NAD+ <=> acetoacetyl-CoA + NADH + H+  (cytosol)
   Genes: (EC042_4224) or (EC042_2581)
Subsystem: methyl tert-butyl ether degradation

1. acetyl-CoA C-acyltransferase FadI
   2 acetyl-CoA <=> CoA + acetoacetyl-CoA  (cytosol)
   Genes: (EC042_2465) or (EC042_4223) or (EC042_2582) or (EC042_3042)
2. fatty oxidation complex, alpha subunit FadJ
   (S)-3-hydroxybutanoyl-CoA + NAD+ <=> acetoacetyl-CoA + NADH + H+  (cytosol)
   Genes: (EC042_4224) or (EC042_2581)
Subsystem: pyruvate fermentation to butanoate

1. acetyl-CoA C-acyltransferase FadI
   2 acetyl-CoA <=> CoA + acetoacetyl-CoA  (cytosol)
   Genes: (EC042_2465) or (EC042_4223) or (EC042_2582) or (EC042_3042)
2. isopentenyl-diphosphate delta-isomerase, type 1
   isopentenyl diphosphate <=> prenyl diphosphate  (cytosol)
   Genes: EC042_pAA004 and EC042_3100
Subsystem: mevalonate pathway IV (archaea)

1. acetyl-CoA C-acyltransferase FadI
   2 acetyl-CoA <=> CoA + acetoacetyl-CoA  (cytosol)
   Genes: (EC042_2465) or (EC042_4223) or (EC042_2582) or (EC042_3042)
2. 3-oxoadipate CoA-transferase
   succinyl-CoA + acetoacetate <=> succinate + acetoacetyl-CoA  (cytosol)
   Genes: (EC042_2462) or (EC042_2463)
Subsystem: ketolysis

1. acetyl-CoA C-acyltransferase FadI
   2 acetyl-CoA <=> CoA + acetoacetyl-CoA  (cytosol)
   Genes: (EC042_2465) or (EC042_4223) or (EC042_2582) or (EC042_3042)
2. glycerate kinase
   D-glycerate + ATP => H+ + 2-phospho-D-glycerate + ADP  (cytosol)
   Genes: (EC042_3414) or (EC042_0557)
Subsystem: 2-deoxy-D-ribose degradation II

1. acetyl-CoA C-acyltransferase FadI
   2 acetyl-CoA <=> CoA + acetoacetyl-CoA  (cytosol)
   Genes: (EC042_2465) or (EC042_4223) or (EC042_2582) or (EC042_3042)
Subsystem: ethylmalonyl-CoA pathway

1. acetyl-CoA carboxylase, carboxyl transferase, alpha subunit
   ATP + acetyl-CoA + hydrogencarbonate => ADP + phosphate + malonyl-CoA + H+  (cytosol)
   Genes: (EC042_2557) or (EC042_0183) or (EC042_3538) or (EC042_3539)
2. malonyl CoA-acyl carrier protein transacylase
   malonyl-CoA + a soluble [acyl-carrier protein] => CoA + a malonyl-[acp]  (cytosol)
   Genes: EC042_1162
Subsystem: PWY66-429

1. acetyl-CoA carboxylase, carboxyl transferase, alpha subunit
   ATP + acetyl-CoA + hydrogencarbonate => ADP + phosphate + malonyl-CoA + H+  (cytosol)
   Genes: (EC042_2557) or (EC042_0183) or (EC042_3538) or (EC042_3539)
Subsystem: fatty acid biosynthesis initiation (type I)

1. acetyl-CoA carboxylase, carboxyl transferase, alpha subunit
   ATP + acetyl-CoA + hydrogencarbonate => ADP + phosphate + malonyl-CoA + H+  (cytosol)
   Genes: (EC042_2557) or (EC042_0183) or (EC042_3538) or (EC042_3539)
Subsystem: jadomycin biosynthesis

1. periplasmic AppA protein
   H2O + a phosphate monoester => an alcohol + phosphate  (cytosol)
   Genes: EC042_1065
Subsystem: phosphate acquisition

1. N-acetylneuraminate lyase
   N-acetylneuraminate <=> pyruvate + N-Acetyl-D-mannosamine  (cytosol)
   Genes: EC042_4655 and EC042_3509
2. N-acetyl-D-mannosamine-6-phosphate epimerase
   N-acetyl-D-mannosamine 6-phosphate <=> N-acetyl-D-glucosamine 6-phosphate  (cytosol)
   Genes: EC042_3507
Subsystem: N-acetylneuraminate and N-acetylmannosamine degradation I

1. N-acetylneuraminate lyase
   N-acetylneuraminate <=> pyruvate + N-Acetyl-D-mannosamine  (cytosol)
   Genes: EC042_4655 and EC042_3509
Subsystem: N-acetylneuraminate and N-acetylmannosamine degradation II

1. serine O-acetyltransferase
   L-serine + acetyl-CoA => O-acetyl-L-serine + CoA  (cytosol)
   Genes: EC042_3917
2. cysteine synthase A
   O-acetyl-L-serine + hydrogen sulfide => L-cysteine + acetate + H+  (cytosol)
   Genes: (EC042_2623) or (EC042_2630) or (EC042_2718)
Subsystem: L-cysteine biosynthesis I

1. 2-acyl-glycerophospho-ethanolamine acyltransferase/acyl-acyl-carrier protein synthetase
   a long-chain fatty acid + a soluble [acyl-carrier protein] + ATP => a long-chain fatty acyl-[acyl-carrier protein] + AMP + diphosphate  (cytosol)
   Genes: EC042_3740 and EC042_3034
Subsystem: alkane biosynthesis I

1. 2,3,4-saturated fatty acyl-CoA synthetase
   a 2,3,4-saturated fatty acid + CoA + ATP => a 2,3,4-saturated fatty acyl CoA + diphosphate + AMP  (cytosol)
   Genes: EC042_1970
2. acetyl-CoA C-acyltransferase FadI
   CoA + a 2,3,4-saturated 3-oxoacyl-CoA => a 2,3,4-saturated fatty acyl CoA + acetyl-CoA  (cytosol)
   Genes: (EC042_4223) or (EC042_2582)
Subsystem: fatty acid beta-oxidation (peroxisome, yeast)

1. aminodeoxychorismate lyase
   4-amino-4-deoxychorismate => H+ + 4-aminobenzoate + pyruvate  (cytosol)
   Genes: EC042_1166
Subsystem: 4-aminobenzoate biosynthesis II

1. aminodeoxychorismate synthase
   chorismate + L-glutamine <=> 4-amino-4-deoxychorismate + L-glutamate  (cytosol)
   Genes: (EC042_3623) or (EC042_3701) or (EC042_1977)
2. aminodeoxychorismate lyase
   4-amino-4-deoxychorismate => H+ + 4-aminobenzoate + pyruvate  (cytosol)
   Genes: EC042_1166
Subsystem: 4-aminobenzoate biosynthesis

1. nonspecific ribonucleoside hydrolase RihC
   H2O + adenosine => D-ribofuranose + adenine  (cytosol)
   Genes: EC042_0032
2. adenine phosphoribosyltransferase
   adenine + 5-phospho-α-D-ribose 1-diphosphate => AMP + diphosphate  (cytosol)
   Genes: EC042_0507
Subsystem: adenine and adenosine salvage II

1. MTA/SAH nucleosidase
   S-adenosyl-L-homocysteine + H2O => S-ribosyl-L-homocysteine + adenine  (cytosol)
   Genes: EC042_0159
2. S-Ribosylhomocysteinase (LuxS)
   S-ribosyl-L-homocysteine => L-homocysteine + autoinducer 2  (cytosol)
   Genes: EC042_2884
Subsystem: autoinducer AI-2 biosynthesis II (Vibrio)

1. MTA/SAH nucleosidase
   S-adenosyl-L-homocysteine + H2O => S-ribosyl-L-homocysteine + adenine  (cytosol)
   Genes: EC042_0159
2. S-Ribosylhomocysteinase (LuxS)
   S-ribosyl-L-homocysteine => L-homocysteine + autoinducer 2  (cytosol)
   Genes: EC042_2884
Subsystem: autoinducer AI-2 biosynthesis I

1. purine nucleoside phosphorylase
   adenosine + phosphate <=> adenine + α-D-ribose-1-phosphate  (cytosol)
   Genes: EC042_4881
2. adenine phosphoribosyltransferase
   adenine + 5-phospho-α-D-ribose 1-diphosphate => AMP + diphosphate  (cytosol)
   Genes: EC042_0507
Subsystem: adenine and adenosine salvage I

1. sulfate adenylyltransferase
   H+ + ATP + sulfate <=> adenosine 5'-phosphosulfate + diphosphate  (cytosol)
   Genes: (EC042_2946) or (EC042_2945)
2. adenylylsulfate kinase
   adenosine 5'-phosphosulfate + ATP => H+ + 3'-phosphoadenylyl-sulfate + ADP  (cytosol)
   Genes: EC042_2944
Subsystem: sulfate activation for sulfonation

1. ubiquinone/menaquinone biosynthesis methyltransferase UbiE
   S-adenosyl-L-methionine + demethylmenaquinol-8 => menaquinol-8 + H+ + S-adenosyl-L-homocysteine  (cytosol)
   Genes: EC042_4213
Subsystem: menaquinol-8 biosynthesis

1. ADP reductase
   ADP + a reduced thioredoxin => dADP + an oxidized thioredoxin + H2O  (cytosol)
   Genes: (EC042_2873) or (EC042_2475) or (EC042_2982) or (EC042_2474) or (EC042_2874)
Subsystem: adenosine deoxyribonucleotides de novo biosynthesis

1. biodegradative arginine decarboxylase
   L-arginine + H+ => agmatine + CO2  (cytosol)
   Genes: (EC042_4483) or (EC042_3147)
2. agmatinase
   H2O + agmatine => urea + putrescine  (cytosol)
   Genes: (EC042_3358A) or (EC042_3146)
Subsystem: putrescine biosynthesis I

1. biodegradative arginine decarboxylase
   L-arginine + H+ => agmatine + CO2  (cytosol)
   Genes: (EC042_4483) or (EC042_3147)
2. agmatinase
   H2O + agmatine => urea + putrescine  (cytosol)
   Genes: (EC042_3358A) or (EC042_3146)
Subsystem: L-arginine degradation III (arginine decarboxylase/agmatinase pathway)

1. 2-amino-3-ketobutyrate coenzyme A ligase
   glycine + acetyl-CoA <=> L-2-amino-3-oxobutanoate + CoA  (cytosol)
   Genes: EC042_3927
2. L-threonine 3-dehydrogenase
   L-threonine + NAD+ => L-2-amino-3-oxobutanoate + NADH + H+  (cytosol)
   Genes: EC042_3926
Subsystem: L-threonine degradation II

1. alanine racemase
   L-alanine <=> D-alanine  (cytosol)
   Genes: (EC042_4421) or (EC042_1239)
Subsystem: L-alanine degradation I

1. alanine racemase
   L-alanine <=> D-alanine  (cytosol)
   Genes: (EC042_4421) or (EC042_1239)
Subsystem: PWY-8072

1. alanine racemase
   L-alanine <=> D-alanine  (cytosol)
   Genes: (EC042_4421) or (EC042_1239)
Subsystem: ansatrienin biosynthesis

1. S-(hydroxymethyl)glutathione dehydrogenase/class III alcohol dehydrogenase
   ethanol + NAD+ <=> acetaldehyde + NADH + H+  (cytosol)
   Genes: (EC042_0638) or (EC042_3900) or (EC042_1294) or (EC042_0393)
Subsystem: acetaldehyde biosynthesis I

1. S-(hydroxymethyl)glutathione dehydrogenase/class III alcohol dehydrogenase
   ethanol + NAD+ <=> acetaldehyde + NADH + H+  (cytosol)
   Genes: (EC042_0638) or (EC042_3900) or (EC042_1294) or (EC042_0393)
Subsystem: pyruvate fermentation to ethanol II

1. trehalase
   α,α-trehalose + H2O => β-D-glucopyranose + α-D-glucopyranose  (cytosol)
   Genes: (EC042_1253) or (EC042_3814)
2. galactose mutarotase
   α-D-glucopyranose <=> β-D-glucopyranose  (cytosol)
   Genes: EC042_0776
Subsystem: trehalose degradation VI (periplasmic)

1. allantoinase
   (S)-(+)-allantoin + H2O => H+ + allantoate  (cytosol)
   Genes: EC042_0555
2. allantoate amidohydrolase
   2 H+ + allantoate + H2O => (S)-ureidoglycine + ammonium + CO2  (cytosol)
   Genes: EC042_0559
Subsystem: allantoin degradation to ureidoglycolate II (ammonia producing)

1. allantoinase
   (S)-(+)-allantoin + H2O => H+ + allantoate  (cytosol)
   Genes: EC042_0555
Subsystem: allantoin degradation to ureidoglycolate I (urea producing)

1. alpha-galactosidase
   melibiose + H2O => Galactose + D-glucopyranose  (cytosol)
   Genes: EC042_4485
Subsystem: melibiose degradation

1. gamma-glutamyl-gamma-aminobutyraldehyde dehydrogenase
   4-aminobutanal + NAD+ + H2O => 4-aminobutanoate + NADH + 2 H+  (cytosol)
   Genes: EC042_1428
Subsystem: putrescine degradation IV

1. gamma-glutamyl-gamma-aminobutyraldehyde dehydrogenase
   4-aminobutanal + NAD+ + H2O => 4-aminobutanoate + NADH + 2 H+  (cytosol)
   Genes: EC042_1428
Subsystem: putrescine degradation V

1. putrescine aminotransferase
   putrescine + 2-oxoglutarate <=> 4-aminobutanal + L-glutamate  (cytosol)
   Genes: EC042_3366
2. gamma-glutamyl-gamma-aminobutyraldehyde dehydrogenase
   4-aminobutanal + NAD+ + H2O => 4-aminobutanoate + NADH + 2 H+  (cytosol)
   Genes: EC042_1428
Subsystem: putrescine degradation I